Lactobacillus ruminis strain DPC 6830 (Tjmoutinho/Lactobacillus): Vitamin B6 metabolism
Organism: Ligilactobacillus ruminis
7 reactions and 5 genes.
The model file names no subsystems; reactions are grouped by the subsystem or pathway that their identifiers have in BiGG, VMH, KEGG or MetaCyc, so a group may be only a fragment of its pathway.

- H2O + NAD + D-Erythrose4-phosphate => NADH + 2 H+ + 4-Phosphoerythronate in the cytosol. D-erythrose 4-phosphate:NAD+ oxidoreductase (EC 1.2.1.72), encoded by 1623_._11_._peg_._480.
- ATP + Pyridoxal <=> ADP + Pyridoxal phosphate + H+ in the cytosol. ATP:pyridoxal 5'-phosphotransferase (EC 2.7.1.35), encoded by 1623_._11_._peg_._1116 or 1623_._11_._peg_._1684.
- H2O + 4-(Phosphonooxy)-threonine => Phosphate + 4-Hydroxy-L-threonine in the cytosol. O-Phospho-4-hydroxy-L-threonine phospho-lyase (adding water) (EC 4.2.3.1), encoded by 1623_._11_._peg_._1112.
- ATP + Pyridoxol <=> ADP + H+ + Pyridoxine phosphate in the cytosol. ATP:pyridoxine 5'-phosphotransferase (EC 2.7.1.-, 2.7.1.35), encoded by 1623_._11_._peg_._1116 or 1623_._11_._peg_._1684.
- ATP + PM <=> ADP + H+ + Pyridoxamine phosphate in the cytosol. ATP:pyridoxal 5'-phosphotransferase (EC 2.7.1.35), encoded by 1623_._11_._peg_._1116 or 1623_._11_._peg_._1684.
- 2-Oxoglutarate + 4-(Phosphonooxy)-threonine <=> L-Glutamate + 2-Oxo-3-hydroxy-4-phosphobutanoate in the cytosol. O-Phospho-4-hydroxy-L-threonine:2-oxoglutarate aminotransferase (EC 2.6.1.52), encoded by 1623_._11_._peg_._173.
- L-Glutamine + Glyceraldehyde3-phosphate + D-Ribulose5-phosphate => 3 H2O + Phosphate + Pyridoxal phosphate + L-Glutamate + H+ in the cytosol. Pyridoxal 5-phosphate synthase, no gene assigned.